AGORA2 Enterococcus faecium 9830565 4: Cholesterol metabolism
Organism: Enterococcus faecium 9830565 4
4 reactions and 4 genes.

reaction | equation | compartment | EC | gene rule | PMID
DMATT: Dimethylallyltranstransferase | Dimethylallyl diphosphate + Isopentenyl diphosphate -> Geranyl diphosphate + Diphosphate | cytosol | 2.5.1.1 | unknown genes and SGS_RS08325 | -
GRTT: Geranyltranstransferase | Geranyl diphosphate + Isopentenyl diphosphate -> Farnesyl diphosphate + Diphosphate | cytosol | 2.5.1.10 | SGS_RS08325 and unknown genes | -
FRTT: Farnesyltranstransferase | Farnesyl diphosphate + Isopentenyl diphosphate -> 2-trans,6-trans,10-trans-geranylgeranyl diphosphate(3-) + Diphosphate | cytosol | 2.5.1.29 | SGS_RS03875 or SGS_RS03880 | -
FT: Farnesyltranstransferase (Trans, Trans, Cis-Geranylgeranyl Diphosphate-Generating) | Farnesyl diphosphate + Isopentenyl diphosphate -> Diphosphate + trans,trans,cis-Geranylgeranyl diphosphate | cytosol | 2.5.1.- | SGS_RS11695 | -